GCF_964239495.1 (pascalaldo/bigg_models_data): Fatty Acid Metabolism
Organism: an organism or community that the file does not name
5 reactions and 1 gene.
The model file names no subsystems; reactions are grouped by the subsystem or pathway that their identifiers have in BiGG, VMH, KEGG or MetaCyc, so a group may be only a fragment of its pathway.

1. 2 4 dienoyl CoA reductase
   2 trans 4 cis decadienoyl CoA + H+ + NADPH => Trans-Dec-2-enoyl-CoA + NADP+  (cytosol)
   Genes: CLOINNGCF_964239495_06875

2. Fatty acid synthase  n C120, EC 2.3.1.85
   Decanoate (n-C10:0) + 3 H+ + Malonyl CoA + 2 NADPH => CO2 + CoA + Dodecanoate (n-C12:0) + H2O + 2 NADP+  (cytosol)
   MetaNetX MNXR99386

3. Fatty acid synthase  n C140, EC 2.3.1.85
   Dodecanoate (n-C12:0) + 3 H+ + Malonyl CoA + 2 NADPH => CO2 + CoA + H2O + 2 NADP+ + Tetradecanoate (n-C14:0)  (cytosol)
   MetaNetX MNXR99390

4. Fatty acid synthase  n C160, EC 2.3.1.85
   3 H+ + Malonyl CoA + 2 NADPH + Tetradecanoate (n-C14:0) => CO2 + CoA + H2O + Hexadecanoate (n-C16:0) + 2 NADP+  (cytosol)
   MetaNetX MNXR99396

5. Fatty acid oxidation (n-C16:0)
   ATP + 8 CoA + 7 FAD + 7 H2O + Hexadecanoate (n-C16:0) + 7 NAD+ => 8 Acetyl-CoA + AMP + 7 FADH2 + 7 H+ + 7 NADH + Diphosphate  (cytosol)
   MetaNetX MNXR99257